temp_beforeGIMME (diCenzo-Lab/011_2023_Soybean_FBA): bja00550
Organism: an organism or community that the file does not name
11 reactions and 14 genes.
The model file names no subsystems; reactions are grouped by the subsystem or pathway that their identifiers have in BiGG, VMH, KEGG or MetaCyc, so a group may be only a fragment of its pathway.

reaction | equation | compartment | EC | gene rule | PMID
Bacteroid_UAGCVT | Bacteroid_pep + Bacteroid_uacgam -> Bacteroid_pi + Bacteroid_uaccg | cytosol | - | Bacteroid_bll0822 | -
Bacteroid_UAPGR | Bacteroid_h + Bacteroid_nadph + Bacteroid_uaccg -> Bacteroid_nadp + Bacteroid_uamr | cytosol | - | Bacteroid_bll6600 | -
Bacteroid_UAMAS | Bacteroid_ala__L + Bacteroid_atp + Bacteroid_uamr -> Bacteroid_adp + Bacteroid_h + Bacteroid_pi + Bacteroid_uama | cytosol | - | Bacteroid_bll6601 | -
Bacteroid_UAGPT3 | Bacteroid_uacgam + Bacteroid_uagmda <-> Bacteroid_h + Bacteroid_uaagmda + Bacteroid_udp | cytosol | - | Bacteroid_bll6602 | -
Bacteroid_PGMS | 2 Bacteroid_h2o + Bacteroid_uaagmda -> Bacteroid_ala__D + Bacteroid_h + Bacteroid_peptidom + Bacteroid_udcpdp | cytosol | - | - | -
Bacteroid_ALAALA | 2 Bacteroid_ala__D + Bacteroid_atp -> Bacteroid_adp + Bacteroid_alaala + Bacteroid_h + Bacteroid_pi | cytosol | - | Bacteroid_blr7451 or Bacteroid_blr6438 or Bacteroid_blr3405 or Bacteroid_bll8229 or Bacteroid_bll6599 | -
Bacteroid_UGMDDS | Bacteroid_alaala + Bacteroid_atp + Bacteroid_ugmd -> Bacteroid_adp + Bacteroid_h + Bacteroid_pi + Bacteroid_ugmda | cytosol | - | Bacteroid_bll6606 | -
Bacteroid_PAPPT3 | Bacteroid_dtpcudcp + Bacteroid_ugmda <-> Bacteroid_uagmda + Bacteroid_ump | cytosol | - | Bacteroid_bll6605 | -
Bacteroid_UDCPDP | Bacteroid_h2o + Bacteroid_udcpdp -> Bacteroid_dtpcudcp + Bacteroid_pi | cytosol | - | Bacteroid_blr0716 | -
Bacteroid_UAMAGS | Bacteroid_atp + Bacteroid_glu__D + Bacteroid_uama -> Bacteroid_adp + Bacteroid_h + Bacteroid_pi + Bacteroid_uamag | cytosol | - | Bacteroid_bll6604 | -
Bacteroid_UAAGDS | Bacteroid_26dap__M + Bacteroid_atp + Bacteroid_uamag -> Bacteroid_adp + Bacteroid_h + Bacteroid_pi + Bacteroid_ugmd | cytosol | - | Bacteroid_bll6607 | -

Genes: Bacteroid_blr7451, Bacteroid_blr6438, Bacteroid_blr3405, Bacteroid_bll8229, Bacteroid_bll6599, Bacteroid_bll6605, Bacteroid_bll6607, Bacteroid_bll0822, Bacteroid_bll6602, Bacteroid_bll6604, Bacteroid_bll6601, Bacteroid_bll6600, Bacteroid_blr0716, Bacteroid_bll6606